4 hydroxyphenylacetate catabolism in Rhodobacter sphaeroides ATCC 17025
Subsystem of EMBL GEMs Rhodobacter sphaeroides ATCC 17025, a genome-scale metabolic model of Rhodobacter sphaeroides ATCC 17025. It holds 5 reactions and 4 genes.
The model file names no subsystems; reactions are grouped by the subsystem or pathway that their identifiers have in BiGG, VMH, KEGG or MetaCyc, so a group may be only a fragment of its pathway.

1. 4 hydroxyphenylacetate 3 monooxygenase FADH2, EC 1.14.14.9
   FADH2 + O2 + 4-Hydroxyphenylacetate → FAD + H2O + 3-4-Dihydroxyphenylacetate  (cytosol)
   Genes: WP_011907641.1

2. 3 4 dihydroxyphenylacetate 2 3 dioxygenase, EC 1.13.11.15
   O2 + 3-4-Dihydroxyphenylacetate → H+ + 2-Hydroxy-5-carboxymethylmuconate-Semialdehyde  (cytosol)
   Genes: WP_011908134.1

3. 5 carboxymethyl 2 hydroxymuconate delta isomerase, EC 5.3.3.10
   5-Carboxymethyl-2-hydroxymuconate → 5-Carboxy-2-oxohept-3-enedioate  (cytosol)

4. 5 carboxy 2 oxohept 3 enedioate decarboxylation
   H+ + 5-Carboxy-2-oxohept-3-enedioate → CO2 + 2-Hydroxyhepta-2-4-dienedioate  (cytosol)
   Genes: WP_011908495.1

5. 4 hydroxyphenylacetate 3 monooxygenase nadh, EC 1.14.14.9
   H+ + NADH + O2 + 4-Hydroxyphenylacetate → H2O + NAD+ + 3-4-Dihydroxyphenylacetate  (cytosol)
   Genes: WP_011907639.1 or WP_011907641.1

Genes: WP_011907641.1, WP_011908134.1, WP_011907639.1, WP_011908495.1